# De Novo Triacylglycerol Biosynthesis TG(14:0/18:1(11Z)/22:2(13Z,16Z)) (SMP0016455, PW017330)

Organism: Homo sapiens
Category: Metabolic

## Description
A triglyceride (TG, triacylglycerol, TAG, or triacylglyceride) is an ester derived from glycerol and three fatty acids. Triglycerides are the main constituents of body fat in humans and other animals, as well as vegetable fat. They are also present in the blood to enable the bidirectional transference of adipose fat and blood glucose from the liver, and are a major component of human skin oils. (Wikipedia) De novo biosynthesis of triglycerides is also known as the phosphatidic acid pathway, and it is mainly associated with the liver and adipose tissue. All membrane-localized enzymes are coloured dark green in the image. First, dihydroxyacetone phosphate (or glycerone phosphate) from glycolysis is used by the cytosolic enzyme glycerol-3-phosphate dehydrogenase [NAD(+)] to synthesize sn-glycerol 3-phosphate. Second, the mitochondrial outer membrane enzyme glycerol-3-phosphate acyltransferase esterifies an acyl-group to the sn-1 position of sn-glycerol 3-phosphate to form 1-acyl-sn-glycerol 3-phosphate (lysophosphatidic acid or LPA). The next three steps are localized to the endoplasmic reticulum membrane. The enzyme 1-acyl-sn-glycerol-3-phosphate acyltransferase converts LPA into phosphatidic acid (1,2-diacyl-sn-glycerol 3-phosphate) by esterifying an acyl-group to the sn-2 position of the glycerol backbone. Next, magnesium-dependent phosphatidate phosphatase catalyzes the conversion of phosphatidic acid into diacylglycerol. Last, the enzyme diacylglycerol O-acyltransferase synthesizes triacylglycerol from diacylglycerol and a fatty acyl-CoA.

## Steps
1. NADH + Dihydroxyacetone phosphate + Hydrogen Ion => NAD + Glycerol 3-phosphate; catalyst: Glycerol-3-phosphate dehydrogenase [NAD(+)], cytoplasmic (GPD1)
2. Tetradecanoyl-CoA + Glycerol 3-phosphate => Coenzyme A + LPA(14:0/0:0); catalyst: Glycerol-3-phosphate acyltransferase 1, mitochondrial (GPAM)
3. LPA(14:0/0:0) + cis-Vaccenoyl-CoA => Coenzyme A + PA(14:0/18:1(11Z)); catalyst: 1-acyl-sn-glycerol-3-phosphate acyltransferase alpha (AGPAT1)
4. Water + PA(14:0/18:1(11Z)) => DG(14:0/18:1(11Z)/0:0) + Phosphate; catalyst: Phosphatidate phosphatase LPIN1 (LPIN1)
5. DG(14:0/18:1(11Z)/0:0) + Docosadienoyl-CoA => Coenzyme A + TG(14:0/18:1(11Z)/22:2(13Z,16Z)); catalyst: Diacylglycerol O-acyltransferase 1 (DGAT1)

## Linked pathways
Glycolysis via Dihydroxyacetone phosphate

## Proteins
Glycerol-3-phosphate acyltransferase 1, mitochondrial (GPAM, Q9HCL2); Glycerol-3-phosphate dehydrogenase [NAD(+)], cytoplasmic (GPD1, P21695); 1-acyl-sn-glycerol-3-phosphate acyltransferase alpha (AGPAT1, Q99943); Diacylglycerol O-acyltransferase 1 (DGAT1, O75907); Phosphatidate phosphatase LPIN1 (LPIN1, Q14693)

## Metabolites
Coenzyme A; DG(14:0/18:1(11Z)/0:0); Dihydroxyacetone phosphate; Docosadienoyl-CoA; Glycerol 3-phosphate; Hydrogen Ion; LPA(14:0/0:0); NAD; NADH; PA(14:0/18:1(11Z)); Phosphate; TG(14:0/18:1(11Z)/22:2(13Z,16Z)); Tetradecanoyl-CoA; Water; cis-Vaccenoyl-CoA

## References
PMID 18238778, PMID 21873652, PMID 16214399, PMID 8944226, PMID 24549054, PMID 7772607, PMID 14702039, PMID 17974005